One subsystem of AGORA2 Veillonella montpellierensis DSM 17217, a genome-scale metabolic model of Veillonella montpellierensis DSM 17217, version 2.01: 26 reactions and 17 genes.

- ATP + Cobinamide + H+ <-> Adenosyl cobinamide + triphosphate(5-) in the cytosol. Cobinamide adenyltransferase (EC 2.5.1.17), encoded by (K357_RS0105950 or K357_RS0103125) or K357_RS0104795 or K357_RS0103125.
- Adenosyl cobinamide + ATP -> Adenosyl cobinamide phosphate + ADP + H+ in the cytosol. Adenosyl cobinamide kinase (EC 2.7.1.156), encoded by K357_RS0104805.
- Adenosyl cobinamide phosphate + GTP + H+ -> Adenosine-GDP-cobinamide + Diphosphate in the cytosol. Adenosyl cobinamide phosphate guanyltransferase (EC 2.7.1.156), encoded by K357_RS0104805.
- Adenosine-GDP-cobinamide + N1-(alpha-D-ribosyl)-5,6-dimethylbenzimidazole -> Adenosylcobalamin + GMP + H+ in the cytosol. Adenosylcobalamin 5-phosphate synthase (EC 3.1.3.73), encoded by K357_RS0104820 or K357_RS0104820.
- Adenosyl cobinamide + GTP -> Adenosyl cobinamide phosphate + GDP + H+ in the cytosol. Adenosyl cobinamide kinase (GTP) (EC 2.7.1.156), encoded by K357_RS0104805.
- cobalt-precorrin 6 + H+ + NADPH -> cobalt-dihydro-precorrin 6 + NADP+ in the cytosol. precorrin-6A reductase (EC 1.3.1.54), encoded by K357_RS0100040.
- cobalt-precorrin 8 <-> Cobyrinate in the cytosol. precorrin-8X methylmutase (EC 5.4.1.2), encoded by K357_RS0100035.
- 2 S-Adenosyl-L-methionine + Coproporphyrinogen III -> 2 CO2 + 2 5-Deoxyadenosine + 2 L-methionine + Protoporphyrinogen IX in the cytosol. Oxygen Independent coproporphyrinogen-III oxidase (EC 1.3.99.22), no gene assigned.
- ATP + Cob(I)yrinate a,c diamide + H+ -> Adenosyl cobyrinate diamide + triphosphate(5-) in the cytosol. cob(I)yrinic acid a,c-diamide adenosyltransferase (EC 2.5.1.17), encoded by K357_RS0105950 or K357_RS0103125.
- Adenosyl cobyrinate diamide + 4 ATP + 4 L-glutamine + 4 H2O -> adenosyl-cobyric acid + 4 ADP + 4 L-glutamate + 4 H+ + 4 phosphate in the cytosol. adenosylcobyric acid synthase (glutamine-hydrolysing) (EC 6.3.5.10), encoded by K357_RS0104810.
- adenosyl-cobyric acid + 1-Aminopropan-2-ol + ATP -> Adenosyl cobinamide + ADP + H+ + phosphate in the cytosol. adenosylcobinamide-phosphate synthase (EC 6.3.1.10), encoded by K357_RS0104815.
- adenosyl-cobyric acid + D-1-Aminopropan-2-ol O-phosphate + ATP -> Adenosyl cobinamide phosphate + ADP + H+ + phosphate in the cytosol. adenosylcobinamide-phosphate synthase (EC 6.3.1.10), encoded by K357_RS0104815.
- S-Adenosyl-L-methionine + Precorrin 3B -> S-Adenosyl-L-homocysteine + 3 H+ + Precorrin 4 in the cytosol. precorrin-3B C17-methyltransferase (EC 2.1.1.131), encoded by K357_RS0100045.
- S-Adenosyl-L-methionine + Precorrin 1 <-> S-Adenosyl-L-homocysteine + dihydrosirohydrochlorin in the cytosol. S adenosyl L methionine precorrin 1 C methyltransferase, encoded by K357_RS0107955.
- S-Adenosyl-L-methionine + Uroporphyrinogen III <-> S-Adenosyl-L-homocysteine + H+ + Precorrin 1 in the cytosol. S adenosyl L methionine uroporphyrinogen III C methyltransferase, encoded by K357_RS0107955.
- S-Adenosyl-L-methionine + dihydrosirohydrochlorin -> S-Adenosyl-L-homocysteine + H+ + Precorrin 3 A in the cytosol. precorrin-2 C20-methyltransferase (EC 2.1.1.130), encoded by K357_RS0103135.
- S-Adenosyl-L-methionine + Precorrin 4 -> S-Adenosyl-L-homocysteine + H+ + Precorrin 5 in the cytosol. precorrin-4 C11-methyltransferase (EC 2.1.1.133), encoded by K357_RS0100055.
- H+ + NADPH + Precorrin 6A -> NADP+ + Precorrin 6B in the cytosol. precorrin-6A reductase (EC 1.3.1.54), encoded by K357_RS0100040.
- H+ + Precorrin 8 -> Hydrogenobyrinate in the cytosol. precorrin-8X methylmutase (EC 5.4.1.2), encoded by K357_RS0100035.
- N1-(5-Phospho-alpha-D-ribosyl)-5,6-dimethylbenzimidazole + H2O -> phosphate + N1-(alpha-D-ribosyl)-5,6-dimethylbenzimidazole in the cytosol. alpha-ribazole 5-phosphate phosphatase (EC 3.1.3.-), no gene assigned.
- Co2+ + sirohydrochlorin -> cobalt-precorrin 2 + H+ in the cytosol. sirohydrochlorin cobaltochelatase, irreversible (EC 4.99.1.3), encoded by K357_RS0103140 or K357_RS0100010 or K357_RS0100015.
- S-Adenosyl-L-methionine + cobalt-precorrin 2 -> S-Adenosyl-L-homocysteine + cobalt-precorrin 3 + H+ in the cytosol. precorrin-2 C20-methyltransferase (EC 2.1.1.130), encoded by K357_RS0103135.
- S-Adenosyl-L-methionine + cobalt-precorrin 3 -> S-Adenosyl-L-homocysteine + cobalt-precorrin 4 in the cytosol. precorrin-3B C17-methyltransferase (EC 2.1.1.131), encoded by K357_RS0100045.
- S-Adenosyl-L-methionine + cobalt-precorrin 4 -> S-Adenosyl-L-homocysteine + cobalt-precorrin 5 + H+ in the cytosol. precorrin-4 C11-methyltransferase (EC 2.1.1.133), encoded by K357_RS0100055.
- Fe2+ + sirohydrochlorin -> 3 H+ + Siroheme in the cytosol. sirohydrochlorin ferrochelatase (EC 2.1.1.107, 1.3.1.76, 4.99.1.4), encoded by K357_RS0103140 or K357_RS0100015.
- H+ + L-Threonine O-3-phosphate -> D-1-Aminopropan-2-ol O-phosphate + CO2 in the cytosol. threonine-phosphate decarboxylase (EC 4.1.1.81), encoded by K357_RS0104830.

Genes: K357_RS0104805, K357_RS0104815, K357_RS0104810, K357_RS0104820, K357_RS0105950, K357_RS0103125, K357_RS0104795, K357_RS0103135, K357_RS0100045, K357_RS0100055, K357_RS0100040, K357_RS0100035, K357_RS0107955, K357_RS0103140, K357_RS0100010, K357_RS0100015, K357_RS0104830

Subsystem: Vitamin B12 metabolism